AGORA2 Streptococcus agalactiae GD201008 001: Geraniol degradation
Organism: Streptococcus agalactiae GD201008 001
3 reactions and 5 genes.

1. geranial:NAD+ oxidoreductase (GRNLOR)
   H2O + NAD+ + trans-Citral <=> Geranic acid + 2 H+ + NADH  (cytosol)
   Genes: A964_RS05375 or WP_000542450.1

2. 3-hydroxy-5-methylhex-4-enoyl-CoA:NAD+ oxidoreductase (HMHOR)
   3-Hydroxy-5-methylhex-4-enoyl-CoA + NAD+ <=> 5-Methyl-3-oxo-4-hexenoyl-CoA + H+ + NADH  (cytosol)
   Genes: A964_RS08120

3. 3-hydroxy-3-(4-methylpent-3-en-1-yl)glutaryl-CoA acetate-lyase (HMPGCOAAL)
   3-Hydroxy-3-(4-methylpent-3-en-1-yl)glutaryl-CoA <=> 7-Methyl-3-oxo-6-octenoyl-CoA + Acetate  (cytosol)
   Genes: A964_RS00355 or WP_000654092.1